Glycolysis / Gluconeogenesis in Homo sapiens
Subsystem of Genome-scale metabolic model for hepatocytes, iHepatocytes2322 (SysBioChalmers/EnzymeConstrained_humanModels), a genome-scale metabolic model of Homo sapiens. It holds 41 reactions and 78 genes.

- CoA_C21H36N7O16P3S + NAD+_C21H28N7O14P2 + pyruvate_C3H4O3 => acetyl-CoA_C23H38N7O17P3S + CO2_CO2 + H+_H + NADH_C21H29N7O14P2 in the mitochondrion. HMR_4137 (EC 1.2.4.1, 2.3.1.12, 1.8.1.4, 1.2.1.51), encoded by (DLD) or (PDHX) or (PDHA1) or (DLAT) or (PDHA2) or (PDHB).
- H+_H + NADH_C21H29N7O14P2 + pyruvate_C3H4O3 <=> L-lactate_C3H6O3 + NAD+_C21H28N7O14P2 in the compartment C_p. HMR_4281 (EC 1.1.1.27), encoded by (LDHB) or (UEVLD) or (LDHC) or (LDHAL6A) or (LDHAL6B).
- DHAP_C3H7O6P + erythrose-4-phosphate_C4H9O7P => sedoheptulose-1,7-bisphosphate_C7H16O13P2 in the cytosol. HMR_4355 (EC 4.1.2.13), encoded by (ALDOC) or (ALDOB) or (ALDOA).
- 2-phospho-D-glycerate_C3H7O7P <=> H2O_H2O + PEP_C3H5O6P in the cytosol. HMR_4363 (EC 4.2.1.11), encoded by (ENO1) or (ENO3) or (ENO2).
- acetaldehyde_C2H4O + H2O_H2O + NADP+_C21H29N7O17P3 => acetate_C2H4O2 + H+_H + NADPH_C21H30N7O17P3 in the cytosol. HMR_4283 (EC 1.2.1.5), encoded by (ALDH3B1) or (ALDH3A1) or (ALDH3B2) or (ALDH1A3).
- acetate_C2H4O2 + ATP_C10H16N5O13P3 + CoA_C21H36N7O16P3S => acetyl-CoA_C23H38N7O17P3S + AMP_C10H14N5O7P + PPi_H4O7P2 in the cytosol. HMR_4097 (EC 6.2.1.1), encoded by ACSS2.
- acetate_C2H4O2 + ATP_C10H16N5O13P3 => acetyl adenylate_C12H16N5O8P + PPi_H4O7P2 in the cytosol. HMR_4133 (EC 6.2.1.1), encoded by ACSS2.
- acetyl adenylate_C12H16N5O8P + CoA_C21H36N7O16P3S => acetyl-CoA_C23H38N7O17P3S + AMP_C10H14N5O7P in the cytosol. HMR_4108 (EC 6.2.1.1), encoded by ACSS2.
- 1,3-bisphospho-D-glycerate_C3H8O10P2 + H+_H + NADH_C21H29N7O14P2 <=> GAP_C3H7O6P + NAD+_C21H28N7O14P2 + Pi_H3PO4 in the cytosol. HMR_4373 (EC 1.2.1.12), encoded by (GAPDHS) or (GAPDH).
- DHAP_C3H7O6P + GAP_C3H7O6P <=> fructose-1,6-bisphosphate_C6H14O12P2 in the cytosol. HMR_4375 (EC 4.1.2.13), encoded by (ALDOC) or (ALDOB) or (ALDOA).
- fructose-1,6-bisphosphate_C6H14O12P2 + H2O_H2O => fructose-6-phosphate_C6H13O9P + Pi_H3PO4 in the cytosol. HMR_4377 (EC 3.1.3.11), encoded by (FBP2) or (FBP1).
- fructose-6-phosphate_C6H13O9P + UTP_C9H15N2O15P3 => fructose-1,6-bisphosphate_C6H14O12P2 + UDP_C9H14N2O12P2 in the cytosol. HMR_4301 (EC 2.7.1.11), encoded by (PFKP) or (PFKL) or (PFKM) or (CFAP410).
- ATP_C10H16N5O13P3 + fructose-6-phosphate_C6H13O9P => ADP_C10H15N5O10P2 + fructose-1,6-bisphosphate_C6H14O12P2 in the cytosol. HMR_4379 (EC 2.7.1.11), encoded by (PFKP) or (PFKL) or (PFKM) or (CFAP410).
- ADP_C10H15N5O10P2 + PEP_C3H5O6P => ATP_C10H16N5O13P3 + pyruvate_C3H4O3 in the cytosol. HMR_4358 (EC 2.7.1.40), encoded by (PKM) or (TMEM54) or (PKLR) or (HCN3).
- ATP_C10H16N5O13P3 + H2O_H2O + pyruvate_C3H4O3 => AMP_C10H14N5O7P + PEP_C3H5O6P + Pi_H3PO4 in the cytosol. HMR_4362 (EC 2.7.9.2), no gene assigned.
- 1,3-bisphospho-D-glycerate_C3H8O10P2 + ADP_C10H15N5O10P2 <=> 3-phospho-D-glycerate_C3H7O7P + ATP_C10H16N5O13P3 in the cytosol. HMR_4368 (EC 2.7.2.3), encoded by (PGK1) or (MIA3) or (PGK2).
- 2-phospho-D-glycerate_C3H7O7P <=> 3-phospho-D-glycerate_C3H7O7P in the cytosol. HMR_4365 (EC 5.4.2.1, 5.4.2.4), encoded by (PGAM2) or (PGAM1) or (BPGM) or (PGAM4).
- ATP_C10H16N5O13P3 + glucose_C6H12O6 => ADP_C10H15N5O10P2 + glucose-6-phosphate_C6H13O9P in the cytosol. HMR_4394 (EC 2.7.1.1, 2.7.1.2, 2.7.1.147), encoded by (GCK) or (HKDC1) or (HK1) or (ADPGK) or (HK2) or (HK3).
- ADP_C10H15N5O10P2 + beta-D-glucose_C6H12O6 => AMP_C10H14N5O7P + beta-D-glucose-6-phosphate_C6H13O9P in the cytosol. HMR_7747 (EC 2.7.1.147), encoded by ADPGK.
- beta-D-glucose-6-phosphate_C6H13O9P <=> glucose-6-phosphate_C6H13O9P in the cytosol. Alpha-D-Glucose 6-Phosphate Ketol-Isomerase (EC 5.3.1.9), encoded by GPI.
- fructose-6-phosphate_C6H13O9P <=> glucose-6-phosphate_C6H13O9P in the cytosol. HMR_4381 (EC 5.3.1.9), encoded by GPI.
- glucose-1-phosphate_C6H13O9P <=> glucose-6-phosphate_C6H13O9P in the cytosol. HMR_4396 (EC 5.4.2.2, 5.4.2.5, 5.4.2.6, 5.2.2.2), encoded by (PGM1) or (PGM5) or (PGM2).
- beta-D-glucose-6-phosphate_C6H13O9P <=> fructose-6-phosphate_C6H13O9P in the cytosol. Beta-D-Glucose 6-Phosphate Ketol-Isomerase (EC 5.3.1.9), encoded by GPI.
- ATP_C10H16N5O13P3 + beta-D-glucose_C6H12O6 => ADP_C10H15N5O10P2 + beta-D-glucose-6-phosphate_C6H13O9P in the cytosol. HMR_7746 (EC 2.7.1.1, 2.7.1.2), encoded by (GCK) or (HKDC1) or (HK1) or (HK2) or (HK3).
- H+_H + NADH_C21H29N7O14P2 + pyruvate_C3H4O3 <=> L-lactate_C3H6O3 + NAD+_C21H28N7O14P2 in the cytosol. HMR_4388 (EC 1.1.1.27), encoded by (LDHB) or (UEVLD) or (LDHC) or (LDHAL6A) or (LDHAL6B).
- ethanol_C2H6O + NAD+_C21H28N7O14P2 => acetaldehyde_C2H4O + H+_H + NADH_C21H29N7O14P2 in the cytosol. HMR_3905 (EC 1.1.1.1, 1.1.1.71), encoded by (ADHFE1) or (ADH6) or (PTGR3) or (ADH1A) or (ADH7) or (ADH1B) or (ADH5) or (ADH4) or (ADH1C).
- ethanol_C2H6O + H+_H + NADPH_C21H30N7O17P3 + O2_O2 => acetaldehyde_C2H4O + 2 H2O_H2O + NADP+_C21H29N7O17P3 in the cytosol. HMR_8757, encoded by CYP2E1.
- H2O_H2O + methylglyoxal_C3H4O2 + NADP+_C21H29N7O17P3 => H+_H + NADPH_C21H30N7O17P3 + pyruvate_C3H4O3 in the cytosol. HMR_4360 (EC 1.2.1.49), encoded by PTGR3.
- 1,3-bisphospho-D-glycerate_C3H8O10P2 + H2O_H2O => 3-phospho-D-glycerate_C3H7O7P + Pi_H3PO4 in the cytosol. HMR_4370 (EC 3.6.1.7), encoded by (ACYP1) or (ACYP2).
- 2,3-bisphospho-D-glycerate_C3H8O10P2 + H2O_H2O => 3-phospho-D-glycerate_C3H7O7P + Pi_H3PO4 in the cytosol. HMR_4372 (EC 3.1.3.13), encoded by BPGM.
- ethanol_C2H6O + NADP+_C21H29N7O17P3 => acetaldehyde_C2H4O + H+_H + NADPH_C21H30N7O17P3 in the cytosol. HMR_3907 (EC 1.1.1.2), encoded by AKR1A1.
- DHAP_C3H7O6P <=> GAP_C3H7O6P in the cytosol. HMR_4391 (EC 5.3.1.1), encoded by (TPI1) or (ENSG00000230359).
- 1,3-bisphospho-D-glycerate_C3H8O10P2 => 2,3-bisphospho-D-glycerate_C3H8O10P2 in the cytosol. HMR_4371 (EC 5.4.2.1, 5.4.2.4), encoded by (PGAM2) or (PGAM1) or (BPGM) or (PGAM4).
- lipoamide_C8H15NOS2 + pyruvate_C3H4O3 => CO2_CO2 + S-acetyldihydrolipoamide_C10H19NO2S2 in the mitochondrion. HMR_6410 (EC 1.2.4.1), encoded by (PDHA1) or (PDHA2) or (PDHB).
- CoA_C21H36N7O16P3S + S-acetyldihydrolipoamide_C10H19NO2S2 => acetyl-CoA_C23H38N7O17P3S + dihydrolipoamide_C8H17NOS2 in the mitochondrion. HMR_6412 (EC 2.3.1.12), encoded by DLAT.
- beta-D-glucose_C6H12O6 <=> glucose_C6H12O6 in the cytosol. HMR_7745 (EC 5.1.3.3), encoded by GALM.
- acetaldehyde_C2H4O + H2O_H2O + NAD+_C21H28N7O14P2 => acetate_C2H4O2 + H+_H + NADH_C21H29N7O14P2 in the mitochondrion. HMR_8357 (EC 1.2.1.3), encoded by (ALDH3A2) or (ALDH2) or (ALDH1B1) or (ALDH9A1) or (ALDH7A1).
- acetate_C2H4O2 + ATP_C10H16N5O13P3 + CoA_C21H36N7O16P3S => acetyl-CoA_C23H38N7O17P3S + AMP_C10H14N5O7P + PPi_H4O7P2 in the mitochondrion. HMR_4099 (EC 6.2.1.1), encoded by (ACSS3) or (ACSS1).
- ethanol_C2H6O + H2O2_H2O2 => acetaldehyde_C2H4O + 2 H2O_H2O in the compartment C_p. HMR_8360 (EC 1.11.1.6), encoded by CAT.
- glucose-6-phosphate_C6H13O9P + H2O_H2O => glucose_C6H12O6 + Pi_H3PO4 in the endoplasmic reticulum. HMR_4521 (EC 3.1.3.9), encoded by (G6PC1) or (G6PC3) or (G6PC2).
- carbamoyl-phosphate_CH4NO5P + glucose_C6H12O6 => CO2_CO2 + glucose-6-phosphate_C6H13O9P + NH3_NH3 in the endoplasmic reticulum. HMR_8652 (EC 3.1.3.9), encoded by (G6PC1) or (G6PC3) or (G6PC2).

Genes: ADHFE1, ADH6, PTGR3, ADH1A, ADH7, ADH1B, ADH5, ADH4, ADH1C, AKR1A1, ACSS2, ACSS3, ACSS1, DLD, PDHX, PDHA1, DLAT, PDHA2, PDHB, LDHB, UEVLD, LDHC, LDHAL6A, LDHAL6B, ALDH3B1, ALDH3A1, ALDH3B2, ALDH1A3, PFKP, PFKL, PFKM, CFAP410, ALDOC, ALDOB, ALDOA, PKM, TMEM54, PKLR, HCN3, ENO1, ENO3, ENO2, PGAM2, PGAM1, BPGM, PGAM4, PGK1, MIA3, PGK2, ACYP1, ACYP2, GAPDHS, GAPDH, FBP2, FBP1, GPI, TPI1, ENSG00000230359, GCK, HKDC1, HK1, ADPGK, HK2, HK3, PGM1, PGM5, PGM2, G6PC1, G6PC3, G6PC2, GALM, ALDH3A2, ALDH2, ALDH1B1, ALDH9A1, ALDH7A1, CAT, CYP2E1